One subsystem of AGORA2 Escherichia coli O104 H4 str LB226692, a genome-scale metabolic model of Escherichia coli O104 H4 str LB226692, version 2.01: 13 reactions and 11 genes.

1. ATP phosphoribosyltransferase, EC 2.4.2.17
   ATP + 5-Phospho-alpha-D-ribose 1-diphosphate -> Diphosphate + 1-(5-Phosphoribosyl)-ATP  (cytosol)
   Genes: 1040638.5.2308_1.peg

2. phosphoribosyl-ATP pyrophosphatase, EC 3.6.1.31
   H2O + 1-(5-Phosphoribosyl)-ATP -> H+ + Diphosphate + 1-(5-Phosphoribosyl)-AMP  (cytosol)
   Genes: 1040638.5.2315_5_4.peg

3. phosphoribosyl-AMP cyclohydrolase, EC 3.5.4.19
   H2O + 1-(5-Phosphoribosyl)-AMP -> 1-(5-Phosphoribosyl)-5-[(5-phosphoribosylamino)methylideneamino]imidazole-4-carboxamide  (cytosol)
   Genes: 1040638.5.2315_5_4.peg

4. 1-(5-phosphoribosyl)-5-[(5-phosphoribosylamino)methylideneamino)imidazole-4-carboxamide isomerase, EC 5.3.1.16
   1-(5-Phosphoribosyl)-5-[(5-phosphoribosylamino)methylideneamino]imidazole-4-carboxamide <-> 5-[(5-phospho-1-deoxyribulos-1-ylamino)methylideneamino]-1-(5-phosphoribosyl)imidazole-4-carboxamide  (cytosol)
   Genes: 1040638.5.2313_6.peg

5. Imidazole-glycerol-3-phosphate synthase, EC 2.4.2.-
   L-glutamine + 5-[(5-phospho-1-deoxyribulos-1-ylamino)methylideneamino]-1-(5-phosphoribosyl)imidazole-4-carboxamide -> 5-Amino-1-(5-Phospho-D-ribosyl)imidazole-4-carboxamide + D-erythro-1-(Imidazol-4-yl)glycerol 3-phosphate + L-glutamate + H+  (cytosol)
   Genes: 1040638.5.2312_7.peg

6. imidazoleglycerol-phosphate dehydratase, EC 4.2.1.19
   D-erythro-1-(Imidazol-4-yl)glycerol 3-phosphate -> H2O + 3-(Imidazol-4-yl)-2-oxopropyl phosphate  (cytosol)
   Genes: 1040638.5.2311_11_8.peg

7. Histidinol-phosphate aminotransferase (EC 2.6.1.9)
   2-Oxoglutarate + L-Histidinol phosphate <-> L-glutamate + 3-(Imidazol-4-yl)-2-oxopropyl phosphate  (cytosol)
   Genes: 1040638.5.2310_9.peg

8. histidinol-phosphatase, EC 3.1.3.15
   H2O + L-Histidinol phosphate -> L-Histidinol + phosphate  (cytosol)
   Genes: 1040638.5.2311_11_8.peg

9. histidinol dehydrogenase, EC 1.1.1.23
   H2O + L-Histidinol + 2 NAD+ -> 3 H+ + L-histidine + 2 NADH  (cytosol)
   Genes: 1040638.5.2309_15.peg

10. L-histidinol:NAD+ oxidoreductase
   L-Histidinol + NAD+ <-> H+ + L-Histidinal + NADH  (cytosol)
   Genes: Escherichia_coli_O104_H4_str_LB226692__.RAST.CDS.3387

11. L-histidinal:NAD+ oxidoreductase
   H2O + L-Histidinal + NAD+ -> 2 H+ + L-histidine + NADH  (cytosol)
   Genes: Escherichia_coli_O104_H4_str_LB226692__.RAST.CDS.3387

12. Imidazole Acetaldeyde Dehydrogenase, EC 1.2.1.3
   H2O + imidazole-4-acetaldehyde + NAD+ -> 2 H+ + imidazol-4-ylacetate + NADH  (cytosol)
   Genes: Escherichia_coli_O104_H4_str_LB226692__.RAST.CDS.1550 or Escherichia_coli_O104_H4_str_LB226692__.RAST.CDS.1546

13. iad[c] amidohydrolase, EC 3.5.1.4
   H2O + Indole-3-acetamide -> indole-3-acetate + Ammonium  (cytosol)
   Genes: Escherichia_coli_O104_H4_str_LB226692__.RAST.CDS.405

Genes: 1040638.5.2308_1.peg, 1040638.5.2309_15.peg, Escherichia_coli_O104_H4_str_LB226692__.RAST.CDS.3387, 1040638.5.2311_11_8.peg, 1040638.5.2310_9.peg, 1040638.5.2312_7.peg, Escherichia_coli_O104_H4_str_LB226692__.RAST.CDS.1550, Escherichia_coli_O104_H4_str_LB226692__.RAST.CDS.1546, Escherichia_coli_O104_H4_str_LB226692__.RAST.CDS.405, 1040638.5.2315_5_4.peg, 1040638.5.2313_6.peg

Subsystem: Histidine metabolism